A KEGG organism pathway
Organism: Salmonella enterica subsp. enterica serovar Dublin (Prokaryotes > Bacteria > Enterobacteria > Salmonella)
Genes are placed on KEGG's reference pathway by orthology. The organism may not use every step.

Reaction sequence 1:
Step 1: Acetyl-[acyl-carrier protein] + Malonyl-[acyl-carrier protein] => Acetoacetyl-[acp]. Acetyl-[acyl-carrier protein] + Malonyl-[acyl-carrier protein] <=> Acetoacetyl-[acp] + CO2 + Acyl-carrier protein (R04355, EC 2.3.1.179, 2.3.1.41). Catalysed by 3-oxoacyl-[acyl-carrier-protein] synthase I: SeD_A2731; 3-oxoacyl-[acyl-carrier-protein] synthase II: fabF (SeD_A2172).
Step 2: Acetoacetyl-[acp] => (3R)-3-Hydroxybutanoyl-[acyl-carrier protein]. (3R)-3-Hydroxybutanoyl-[acyl-carrier protein] + NADP+ <=> Acetoacetyl-[acp] + NADPH + H+ (R04533, EC 1.1.1.100). Catalysed by 3-oxoacyl-[acyl-carrier protein] reductase: fabG (SeD_A2174).
Step 3: (3R)-3-Hydroxybutanoyl-[acyl-carrier protein] => But-2-enoyl-[acyl-carrier protein]. (3R)-3-Hydroxybutanoyl-[acyl-carrier protein] <=> But-2-enoyl-[acyl-carrier protein] + H2O (R04428, EC 4.2.1.59). Catalysed by 3-hydroxyacyl-[acyl-carrier protein] dehydratase / trans-2-decenoyl-[acyl-carrier protein] isomerase: fabA (SeD_A1142); 3-hydroxyacyl-[acyl-carrier-protein] dehydratase: fabZ (SeD_A0249).
Step 4: But-2-enoyl-[acyl-carrier protein] => Butyryl-[acp]. Butyryl-[acp] + NAD+ <=> But-2-enoyl-[acyl-carrier protein] + NADH + H+ (R04429, EC 1.3.1.9). Catalysed by enoyl-[acyl-carrier protein] reductase I: fabI (SeD_A1632). Alternatively: Butyryl-[acp] + NADP+ <=> But-2-enoyl-[acyl-carrier protein] + NADPH + H+ (R04430, EC 1.3.1.10). Catalysed by enoyl-[acyl-carrier protein] reductase I: fabI.
Step 5: Butyryl-[acp] + Malonyl-[acyl-carrier protein] => 3-Oxohexanoyl-[acp]. Butyryl-[acp] + Malonyl-[acyl-carrier protein] <=> 3-Oxohexanoyl-[acp] + CO2 + Acyl-carrier protein (R04952, EC 2.3.1.179, 2.3.1.41). Catalysed by 3-oxoacyl-[acyl-carrier-protein] synthase I: SeD_A2731; 3-oxoacyl-[acyl-carrier-protein] synthase II: fabF.
Step 6: 3-Oxohexanoyl-[acp] => (3R)-3-Hydroxyhexanoyl-[acyl-carrier protein]. (3R)-3-Hydroxyhexanoyl-[acyl-carrier protein] + NADP+ <=> 3-Oxohexanoyl-[acp] + NADPH + H+ (R04953, EC 1.1.1.100). Catalysed by 3-oxoacyl-[acyl-carrier protein] reductase: fabG.
Step 7: (3R)-3-Hydroxyhexanoyl-[acyl-carrier protein] => trans-Hex-2-enoyl-[acp]. (3R)-3-Hydroxyhexanoyl-[acyl-carrier protein] <=> trans-Hex-2-enoyl-[acp] + H2O (R04954, EC 4.2.1.59). Catalysed by 3-hydroxyacyl-[acyl-carrier protein] dehydratase / trans-2-decenoyl-[acyl-carrier protein] isomerase: fabA; 3-hydroxyacyl-[acyl-carrier-protein] dehydratase: fabZ.
Step 8: trans-Hex-2-enoyl-[acp] => Hexanoyl-[acp]. Hexanoyl-[acp] + NAD+ <=> trans-Hex-2-enoyl-[acp] + NADH + H+ (R04955, EC 1.3.1.9). Catalysed by enoyl-[acyl-carrier protein] reductase I: fabI. Alternatively: Hexanoyl-[acp] + NADP+ <=> trans-Hex-2-enoyl-[acp] + NADPH + H+ (R04956, EC 1.3.1.10). Catalysed by enoyl-[acyl-carrier protein] reductase I: fabI.
Step 9: Hexanoyl-[acp] + Malonyl-[acyl-carrier protein] => 3-Oxooctanoyl-[acp]. Hexanoyl-[acp] + Malonyl-[acyl-carrier protein] <=> 3-Oxooctanoyl-[acp] + CO2 + Acyl-carrier protein (R04957, EC 2.3.1.179, 2.3.1.41). Catalysed by 3-oxoacyl-[acyl-carrier-protein] synthase I: SeD_A2731; 3-oxoacyl-[acyl-carrier-protein] synthase II: fabF.
Step 10: 3-Oxooctanoyl-[acp] => (3R)-3-Hydroxyoctanoyl-[acyl-carrier protein]. (3R)-3-Hydroxyoctanoyl-[acyl-carrier protein] + NADP+ <=> 3-Oxooctanoyl-[acp] + NADPH + H+ (R04536, EC 1.1.1.100). Catalysed by 3-oxoacyl-[acyl-carrier protein] reductase: fabG.
Step 11: (3R)-3-Hydroxyoctanoyl-[acyl-carrier protein] => trans-Oct-2-enoyl-[acp]. (3R)-3-Hydroxyoctanoyl-[acyl-carrier protein] <=> trans-Oct-2-enoyl-[acp] + H2O (R04537, EC 4.2.1.59). Catalysed by 3-hydroxyacyl-[acyl-carrier protein] dehydratase / trans-2-decenoyl-[acyl-carrier protein] isomerase: fabA; 3-hydroxyacyl-[acyl-carrier-protein] dehydratase: fabZ.
Step 12: trans-Oct-2-enoyl-[acp] => Octanoyl-[acp]. Octanoyl-[acp] + NAD+ <=> trans-Oct-2-enoyl-[acp] + NADH + H+ (R04958, EC 1.3.1.9). Catalysed by enoyl-[acyl-carrier protein] reductase I: fabI. Alternatively: Octanoyl-[acp] + NADP+ <=> trans-Oct-2-enoyl-[acp] + NADPH + H+ (R04959, EC 1.3.1.10). Catalysed by enoyl-[acyl-carrier protein] reductase I: fabI.
Step 13: Octanoyl-[acp] + Malonyl-[acyl-carrier protein] => 3-Oxodecanoyl-[acp]. Octanoyl-[acp] + Malonyl-[acyl-carrier protein] <=> 3-Oxodecanoyl-[acp] + CO2 + Acyl-carrier protein (R04960, EC 2.3.1.179, 2.3.1.41). Catalysed by 3-oxoacyl-[acyl-carrier-protein] synthase I: SeD_A2731; 3-oxoacyl-[acyl-carrier-protein] synthase II: fabF.
Step 14: 3-Oxodecanoyl-[acp] => (3R)-3-Hydroxydecanoyl-[acyl-carrier protein]. (3R)-3-Hydroxydecanoyl-[acyl-carrier protein] + NADP+ <=> 3-Oxodecanoyl-[acp] + NADPH (R04534, EC 1.1.1.100). Catalysed by 3-oxoacyl-[acyl-carrier protein] reductase: fabG.
Step 15: (3R)-3-Hydroxydecanoyl-[acyl-carrier protein] => trans-Dec-2-enoyl-[acp]. (3R)-3-Hydroxydecanoyl-[acyl-carrier protein] <=> trans-Dec-2-enoyl-[acp] + H2O (R04535, EC 4.2.1.59). Catalysed by 3-hydroxyacyl-[acyl-carrier protein] dehydratase / trans-2-decenoyl-[acyl-carrier protein] isomerase: fabA; 3-hydroxyacyl-[acyl-carrier-protein] dehydratase: fabZ.
Step 16: trans-Dec-2-enoyl-[acp] => Decanoyl-[acp]. Decanoyl-[acp] + NAD+ <=> trans-Dec-2-enoyl-[acp] + NADH + H+ (R04961, EC 1.3.1.9). Catalysed by enoyl-[acyl-carrier protein] reductase I: fabI. Alternatively: Decanoyl-[acp] + NADP+ <=> trans-Dec-2-enoyl-[acp] + NADPH + H+ (R04962, EC 1.3.1.10). Catalysed by enoyl-[acyl-carrier protein] reductase I: fabI.
Step 17: Decanoyl-[acp] + Malonyl-[acyl-carrier protein] => 3-Oxododecanoyl-[acp]. Decanoyl-[acp] + Malonyl-[acyl-carrier protein] <=> 3-Oxododecanoyl-[acp] + CO2 + Acyl-carrier protein (R04963, EC 2.3.1.179, 2.3.1.41). Catalysed by 3-oxoacyl-[acyl-carrier-protein] synthase I: SeD_A2731; 3-oxoacyl-[acyl-carrier-protein] synthase II: fabF.
Step 18: 3-Oxododecanoyl-[acp] => (3R)-3-Hydroxydodecanoyl-[acyl-carrier protein]. (3R)-3-Hydroxydodecanoyl-[acyl-carrier protein] + NADP+ <=> 3-Oxododecanoyl-[acp] + NADPH + H+ (R04964, EC 1.1.1.100). Catalysed by 3-oxoacyl-[acyl-carrier protein] reductase: fabG.
Step 19: (3R)-3-Hydroxydodecanoyl-[acyl-carrier protein] => trans-Dodec-2-enoyl-[acp]. (3R)-3-Hydroxydodecanoyl-[acyl-carrier protein] <=> trans-Dodec-2-enoyl-[acp] + H2O (R04965, EC 4.2.1.59). Catalysed by 3-hydroxyacyl-[acyl-carrier protein] dehydratase / trans-2-decenoyl-[acyl-carrier protein] isomerase: fabA; 3-hydroxyacyl-[acyl-carrier-protein] dehydratase: fabZ.
Step 20: trans-Dodec-2-enoyl-[acp] => Dodecanoyl-[acyl-carrier protein]. Dodecanoyl-[acyl-carrier protein] + NAD+ <=> trans-Dodec-2-enoyl-[acp] + NADH + H+ (R04724, EC 1.3.1.9). Catalysed by enoyl-[acyl-carrier protein] reductase I: fabI. Alternatively: Dodecanoyl-[acyl-carrier protein] + NADP+ <=> trans-Dodec-2-enoyl-[acp] + NADPH + H+ (R04725, EC 1.3.1.10). Catalysed by enoyl-[acyl-carrier protein] reductase I: fabI.
Step 21: Dodecanoyl-[acyl-carrier protein] + Malonyl-[acyl-carrier protein] => 3-Oxotetradecanoyl-[acp]. Dodecanoyl-[acyl-carrier protein] + Malonyl-[acyl-carrier protein] <=> 3-Oxotetradecanoyl-[acp] + CO2 + Acyl-carrier protein (R04726, EC 2.3.1.179, 2.3.1.41). Catalysed by 3-oxoacyl-[acyl-carrier-protein] synthase I: SeD_A2731; 3-oxoacyl-[acyl-carrier-protein] synthase II: fabF.
Step 22: 3-Oxotetradecanoyl-[acp] => (3R)-3-Hydroxytetradecanoyl-[acyl-carrier protein]. (3R)-3-Hydroxytetradecanoyl-[acyl-carrier protein] + NADP+ <=> 3-Oxotetradecanoyl-[acp] + NADPH + H+ (R04566, EC 1.1.1.100). Catalysed by 3-oxoacyl-[acyl-carrier protein] reductase: fabG.
Step 23: (3R)-3-Hydroxytetradecanoyl-[acyl-carrier protein] => trans-Tetradec-2-enoyl-[acp]. (3R)-3-Hydroxytetradecanoyl-[acyl-carrier protein] <=> trans-Tetradec-2-enoyl-[acp] + H2O (R04568, EC 4.2.1.59). Catalysed by 3-hydroxyacyl-[acyl-carrier protein] dehydratase / trans-2-decenoyl-[acyl-carrier protein] isomerase: fabA; 3-hydroxyacyl-[acyl-carrier-protein] dehydratase: fabZ.
Step 24: trans-Tetradec-2-enoyl-[acp] => Tetradecanoyl-[acp]. Tetradecanoyl-[acp] + NAD+ <=> trans-Tetradec-2-enoyl-[acp] + NADH + H+ (R04966, EC 1.3.1.9). Catalysed by enoyl-[acyl-carrier protein] reductase I: fabI. Alternatively: Tetradecanoyl-[acp] + NADP+ <=> trans-Tetradec-2-enoyl-[acp] + NADPH + H+ (R04967, EC 1.3.1.10). Catalysed by enoyl-[acyl-carrier protein] reductase I: fabI.
Step 25: Tetradecanoyl-[acp] + Malonyl-[acyl-carrier protein] => 3-Oxohexadecanoyl-[acp]. Tetradecanoyl-[acp] + Malonyl-[acyl-carrier protein] <=> 3-Oxohexadecanoyl-[acp] + CO2 + Acyl-carrier protein (R04968, EC 2.3.1.179, 2.3.1.41). Catalysed by 3-oxoacyl-[acyl-carrier-protein] synthase I: SeD_A2731; 3-oxoacyl-[acyl-carrier-protein] synthase II: fabF.
Step 26: 3-Oxohexadecanoyl-[acp] => (3R)-3-Hydroxypalmitoyl-[acyl-carrier protein]. (3R)-3-Hydroxypalmitoyl-[acyl-carrier protein] + NADP+ <=> 3-Oxohexadecanoyl-[acp] + NADPH + H+ (R04543, EC 1.1.1.100). Catalysed by 3-oxoacyl-[acyl-carrier protein] reductase: fabG.
Step 27: (3R)-3-Hydroxypalmitoyl-[acyl-carrier protein] => trans-Hexadec-2-enoyl-[acp]. (3R)-3-Hydroxypalmitoyl-[acyl-carrier protein] <=> trans-Hexadec-2-enoyl-[acp] + H2O (R04544, EC 4.2.1.59). Catalysed by 3-hydroxyacyl-[acyl-carrier protein] dehydratase / trans-2-decenoyl-[acyl-carrier protein] isomerase: fabA; 3-hydroxyacyl-[acyl-carrier-protein] dehydratase: fabZ.
Step 28: trans-Hexadec-2-enoyl-[acp] => Hexadecanoyl-[acp]. Hexadecanoyl-[acp] + NAD+ <=> trans-Hexadec-2-enoyl-[acp] + NADH + H+ (R04969, EC 1.3.1.9). Catalysed by enoyl-[acyl-carrier protein] reductase I: fabI. Alternatively: Hexadecanoyl-[acp] + NADP+ <=> trans-Hexadec-2-enoyl-[acp] + NADPH + H+ (R04970, EC 1.3.1.10). Catalysed by enoyl-[acyl-carrier protein] reductase I: fabI.

Reaction sequence 2 (genes listed for only part of it):
Step 1: Palmitoyl-CoA => trans-Hexadec-2-enoyl-CoA. Palmitoyl-CoA + FAD <=> trans-Hexadec-2-enoyl-CoA + FADH2 (R01279, EC 1.3.8.7). Catalysed by acyl-CoA dehydrogenase: SeD_A0960.
Step 2: trans-Hexadec-2-enoyl-CoA <=> (S)-3-Hydroxyhexadecanoyl-CoA. (S)-3-Hydroxyhexadecanoyl-CoA <=> trans-Hexadec-2-enoyl-CoA + H2O (R04738, EC 4.2.1.17). Catalysed by 3-hydroxyacyl-CoA dehydrogenase / enoyl-CoA hydratase / 3-hydroxybutyryl-CoA epimerase: fadJ (SeD_A2742); 3-hydroxyacyl-CoA dehydrogenase / enoyl-CoA hydratase / 3-hydroxybutyryl-CoA epimerase / enoyl-CoA isomerase: fadB (SeD_A4369).
Step 3: (S)-3-Hydroxyhexadecanoyl-CoA <=> 3-Oxopalmitoyl-CoA. (S)-3-Hydroxyhexadecanoyl-CoA + NAD+ <=> 3-Oxopalmitoyl-CoA + NADH + H+ (R04737, EC 1.1.1.35). Catalysed by 3-hydroxyacyl-CoA dehydrogenase / enoyl-CoA hydratase / 3-hydroxybutyryl-CoA epimerase: fadJ; 3-hydroxyacyl-CoA dehydrogenase / enoyl-CoA hydratase / 3-hydroxybutyryl-CoA epimerase / enoyl-CoA isomerase: fadB.
Step 4: 3-Oxopalmitoyl-CoA <=> Tetradecanoyl-CoA + Acetyl-CoA. Tetradecanoyl-CoA + Acetyl-CoA <=> CoA + 3-Oxopalmitoyl-CoA (R03991, EC 2.3.1.16). Catalysed by acetyl-CoA acyltransferase: fadI (SeD_A2743), fadA (SeD_A4368).
Step 5: Tetradecanoyl-CoA => trans-Tetradec-2-enoyl-CoA. Tetradecanoyl-CoA + FAD <=> trans-Tetradec-2-enoyl-CoA + FADH2 (R03990, EC 1.3.8.7). Catalysed by acyl-CoA dehydrogenase: SeD_A0960.
Step 6: trans-Tetradec-2-enoyl-CoA <=> (S)-3-Hydroxytetradecanoyl-CoA. (S)-3-Hydroxytetradecanoyl-CoA <=> trans-Tetradec-2-enoyl-CoA + H2O (R04740, EC 4.2.1.17). Catalysed by 3-hydroxyacyl-CoA dehydrogenase / enoyl-CoA hydratase / 3-hydroxybutyryl-CoA epimerase: fadJ; 3-hydroxyacyl-CoA dehydrogenase / enoyl-CoA hydratase / 3-hydroxybutyryl-CoA epimerase / enoyl-CoA isomerase: fadB.
Step 7: (S)-3-Hydroxytetradecanoyl-CoA <=> 3-Oxotetradecanoyl-CoA. (S)-3-Hydroxytetradecanoyl-CoA + NAD+ <=> 3-Oxotetradecanoyl-CoA + NADH (R04739, EC 1.1.1.35). Catalysed by 3-hydroxyacyl-CoA dehydrogenase / enoyl-CoA hydratase / 3-hydroxybutyryl-CoA epimerase: fadJ; 3-hydroxyacyl-CoA dehydrogenase / enoyl-CoA hydratase / 3-hydroxybutyryl-CoA epimerase / enoyl-CoA isomerase: fadB.
Step 8: 3-Oxotetradecanoyl-CoA <=> Lauroyl-CoA + Acetyl-CoA. Lauroyl-CoA + Acetyl-CoA <=> CoA + 3-Oxotetradecanoyl-CoA (R03858, EC 2.3.1.16). Catalysed by acetyl-CoA acyltransferase: fadI, fadA.
Step 9: Lauroyl-CoA => 2-trans-Dodecenoyl-CoA. Lauroyl-CoA + FAD <=> 2-trans-Dodecenoyl-CoA + FADH2 (R03857, EC 1.3.8.7). Catalysed by acyl-CoA dehydrogenase: SeD_A0960.
Step 10: 2-trans-Dodecenoyl-CoA <=> (S)-3-Hydroxydodecanoyl-CoA. (S)-3-Hydroxydodecanoyl-CoA <=> 2-trans-Dodecenoyl-CoA + H2O (R04170, EC 4.2.1.17). Catalysed by 3-hydroxyacyl-CoA dehydrogenase / enoyl-CoA hydratase / 3-hydroxybutyryl-CoA epimerase: fadJ; 3-hydroxyacyl-CoA dehydrogenase / enoyl-CoA hydratase / 3-hydroxybutyryl-CoA epimerase / enoyl-CoA isomerase: fadB.
Step 11: (S)-3-Hydroxydodecanoyl-CoA <=> 3-Oxododecanoyl-CoA. (S)-3-Hydroxydodecanoyl-CoA + NAD+ <=> 3-Oxododecanoyl-CoA + NADH + H+ (R04741, EC 1.1.1.35). Catalysed by 3-hydroxyacyl-CoA dehydrogenase / enoyl-CoA hydratase / 3-hydroxybutyryl-CoA epimerase: fadJ; 3-hydroxyacyl-CoA dehydrogenase / enoyl-CoA hydratase / 3-hydroxybutyryl-CoA epimerase / enoyl-CoA isomerase: fadB.
Step 12: 3-Oxododecanoyl-CoA <=> Decanoyl-CoA + Acetyl-CoA. Decanoyl-CoA + Acetyl-CoA <=> CoA + 3-Oxododecanoyl-CoA (R04742, EC 2.3.1.16). Catalysed by acetyl-CoA acyltransferase: fadI, fadA.
Step 13: Decanoyl-CoA => trans-Dec-2-enoyl-CoA. Decanoyl-CoA + FAD <=> trans-Dec-2-enoyl-CoA + FADH2 (R04754, EC 1.3.8.7). Catalysed by acyl-CoA dehydrogenase: SeD_A0960.
Step 14: trans-Dec-2-enoyl-CoA <=> (S)-Hydroxydecanoyl-CoA. (S)-Hydroxydecanoyl-CoA <=> trans-Dec-2-enoyl-CoA + H2O (R04744, EC 4.2.1.17). Catalysed by 3-hydroxyacyl-CoA dehydrogenase / enoyl-CoA hydratase / 3-hydroxybutyryl-CoA epimerase: fadJ; 3-hydroxyacyl-CoA dehydrogenase / enoyl-CoA hydratase / 3-hydroxybutyryl-CoA epimerase / enoyl-CoA isomerase: fadB.
Step 15: (S)-Hydroxydecanoyl-CoA <=> 3-Oxodecanoyl-CoA. Reaction R04743. No gene is listed for this step.
Step 16: 3-Oxodecanoyl-CoA <=> Octanoyl-CoA + Acetyl-CoA. Octanoyl-CoA + Acetyl-CoA <=> CoA + 3-Oxodecanoyl-CoA (R03778, EC 2.3.1.16). Catalysed by acetyl-CoA acyltransferase: fadI, fadA.
Step 17: Octanoyl-CoA => trans-Oct-2-enoyl-CoA. Octanoyl-CoA + FAD <=> trans-Oct-2-enoyl-CoA + FADH2 (R03777, EC 1.3.8.7). Catalysed by acyl-CoA dehydrogenase: SeD_A0960.
Step 18: trans-Oct-2-enoyl-CoA <=> (S)-3-Hydroxyoctanoyl-CoA. (S)-3-Hydroxyoctanoyl-CoA <=> trans-Oct-2-enoyl-CoA + H2O (R04746, EC 4.2.1.17). Catalysed by 3-hydroxyacyl-CoA dehydrogenase / enoyl-CoA hydratase / 3-hydroxybutyryl-CoA epimerase: fadJ; 3-hydroxyacyl-CoA dehydrogenase / enoyl-CoA hydratase / 3-hydroxybutyryl-CoA epimerase / enoyl-CoA isomerase: fadB.
Step 19: (S)-3-Hydroxyoctanoyl-CoA <=> 3-Oxooctanoyl-CoA. (S)-3-Hydroxyoctanoyl-CoA + NAD+ <=> 3-Oxooctanoyl-CoA + NADH + H+ (R04745, EC 1.1.1.35). Catalysed by 3-hydroxyacyl-CoA dehydrogenase / enoyl-CoA hydratase / 3-hydroxybutyryl-CoA epimerase: fadJ; 3-hydroxyacyl-CoA dehydrogenase / enoyl-CoA hydratase / 3-hydroxybutyryl-CoA epimerase / enoyl-CoA isomerase: fadB.
Step 20: 3-Oxooctanoyl-CoA <=> Hexanoyl-CoA + Acetyl-CoA. Hexanoyl-CoA + Acetyl-CoA <=> CoA + 3-Oxooctanoyl-CoA (R04747, EC 2.3.1.16). Catalysed by acetyl-CoA acyltransferase: fadI, fadA.
Step 21: Hexanoyl-CoA => trans-Hex-2-enoyl-CoA. Hexanoyl-CoA + FAD <=> trans-Hex-2-enoyl-CoA + FADH2 (R04751, EC 1.3.8.7). Catalysed by acyl-CoA dehydrogenase: SeD_A0960.
Step 22: trans-Hex-2-enoyl-CoA <=> (S)-Hydroxyhexanoyl-CoA. (S)-Hydroxyhexanoyl-CoA <=> trans-Hex-2-enoyl-CoA + H2O (R04749, EC 4.2.1.17). Catalysed by 3-hydroxyacyl-CoA dehydrogenase / enoyl-CoA hydratase / 3-hydroxybutyryl-CoA epimerase: fadJ; 3-hydroxyacyl-CoA dehydrogenase / enoyl-CoA hydratase / 3-hydroxybutyryl-CoA epimerase / enoyl-CoA isomerase: fadB.
Step 23: (S)-Hydroxyhexanoyl-CoA <=> 3-Oxohexanoyl-CoA. (S)-Hydroxyhexanoyl-CoA + NAD+ <=> 3-Oxohexanoyl-CoA + NADH + H+ (R04748, EC 1.1.1.35). Catalysed by 3-hydroxyacyl-CoA dehydrogenase / enoyl-CoA hydratase / 3-hydroxybutyryl-CoA epimerase: fadJ; 3-hydroxyacyl-CoA dehydrogenase / enoyl-CoA hydratase / 3-hydroxybutyryl-CoA epimerase / enoyl-CoA isomerase: fadB.
Step 24: 3-Oxohexanoyl-CoA <=> Butanoyl-CoA + Acetyl-CoA. Acetyl-CoA + Butanoyl-CoA <=> CoA + 3-Oxohexanoyl-CoA (R01177, EC 2.3.1.16, 2.3.1.9). Catalysed by acetyl-CoA C-acetyltransferase: SeD_A3352; acetyl-CoA acyltransferase: fadI, fadA.
Step 25: Butanoyl-CoA <=> Crotonoyl-CoA. Butanoyl-CoA + FAD <=> FADH2 + Crotonoyl-CoA (R01175, EC 1.3.8.7). Catalysed by acyl-CoA dehydrogenase: SeD_A0960.
Step 26: Crotonoyl-CoA <=> (S)-3-Hydroxybutanoyl-CoA. (S)-3-Hydroxybutanoyl-CoA <=> Crotonoyl-CoA + H2O (R03026, EC 4.2.1.17). Catalysed by 3-hydroxyacyl-CoA dehydrogenase / enoyl-CoA hydratase / 3-hydroxybutyryl-CoA epimerase: fadJ; 3-hydroxyacyl-CoA dehydrogenase / enoyl-CoA hydratase / 3-hydroxybutyryl-CoA epimerase / enoyl-CoA isomerase: fadB.
Step 27: (S)-3-Hydroxybutanoyl-CoA <=> Acetoacetyl-CoA. (S)-3-Hydroxybutanoyl-CoA + NAD+ <=> Acetoacetyl-CoA + NADH + H+ (R01975, EC 1.1.1.35). Catalysed by 3-hydroxyacyl-CoA dehydrogenase / enoyl-CoA hydratase / 3-hydroxybutyryl-CoA epimerase: fadJ; 3-hydroxyacyl-CoA dehydrogenase / enoyl-CoA hydratase / 3-hydroxybutyryl-CoA epimerase / enoyl-CoA isomerase: fadB.
Step 28: Acetoacetyl-CoA <=> Acetyl-CoA. 2 Acetyl-CoA <=> CoA + Acetoacetyl-CoA (R00238, EC 2.3.1.16, 2.3.1.9). Catalysed by acetyl-CoA C-acetyltransferase: SeD_A3352; acetyl-CoA acyltransferase: fadI, fadA.

Reaction sequence 3 (genes listed for only part of it):
Step 1: Acetyl-CoA => Malonyl-CoA. ATP + Acetyl-CoA + HCO3- <=> ADP + Orthophosphate + Malonyl-CoA (R00742, EC 6.4.1.2). Catalysed by acetyl-CoA carboxylase, biotin carboxylase subunit: accC (SeD_A3740); acetyl-CoA carboxylase carboxyl transferase subunit alpha: accA (SeD_A0254); acetyl-CoA carboxylase carboxyl transferase subunit beta: accD (SeD_A2717); acetyl-CoA carboxylase biotin carboxyl carrier protein: accB (SeD_A3739).
Step 2: Malonyl-CoA => Malonyl-[acyl-carrier protein]. Malonyl-CoA + Acyl-carrier protein <=> CoA + Malonyl-[acyl-carrier protein] (R01626, EC 2.3.1.39). Catalysed by [acyl-carrier-protein] S-malonyltransferase: fabD (SeD_A2175).
Step 3: From the substrate of step 1: Acetyl-CoA => Acetyl-[acyl-carrier protein]. Reaction R01624. No gene is listed for this step.
Step 4: Acetyl-[acyl-carrier protein] + Malonyl-[acyl-carrier protein] => Acetoacetyl-[acp]. Reaction R04355 (SeD_A2731, fabF), as in step 1 of reaction sequence 1.
* Alternative to steps 3-4: Acetyl-CoA + Malonyl-[acyl-carrier protein] => Acetoacetyl-[acp]. Acetyl-CoA + Malonyl-[acyl-carrier protein] <=> Acetoacetyl-[acp] + CoA + CO2 (R10707, EC 2.3.1.180). Catalysed by 3-oxoacyl-[acyl-carrier-protein] synthase III: fabH (SeD_A2176).

Further reactions:
* Hexadecanoic acid => Palmitoyl-CoA. ATP + Hexadecanoic acid + CoA <=> AMP + Palmitoyl-CoA + Diphosphate (R01280, EC 6.2.1.3). Catalysed by long-chain-fatty-acid---CoA ligase: SeD_A1498.
* Hexadecanoyl-[acp] => 3-Oxostearoyl-[acp]. Hexadecanoyl-[acp] + Malonyl-[acyl-carrier protein] <=> 3-Oxostearoyl-[acp] + Acyl-carrier protein + CO2 (R07762, EC 2.3.1.179, 2.3.1.41). Catalysed by 3-oxoacyl-[acyl-carrier-protein] synthase I: SeD_A2731; 3-oxoacyl-[acyl-carrier-protein] synthase II: fabF.
* 3-Oxostearoyl-[acp] => (3R)-3-Hydroxyoctadecanoyl-[acyl-carrier protein]. 3-Oxostearoyl-[acp] + NADPH + H+ <=> (3R)-3-Hydroxyoctadecanoyl-[acyl-carrier protein] + NADP+ (R07763, EC 1.1.1.100). Catalysed by 3-oxoacyl-[acyl-carrier protein] reductase: fabG.
* (3R)-3-Hydroxyoctadecanoyl-[acyl-carrier protein] => (2E)-Octadecenoyl-[acp]. (3R)-3-Hydroxyoctadecanoyl-[acyl-carrier protein] <=> (2E)-Octadecenoyl-[acp] + H2O (R07764, EC 2.3.1.-, 4.2.1.-). Catalysed by 3-hydroxyacyl-[acyl-carrier-protein] dehydratase: fabZ.
* (2E)-Octadecenoyl-[acp] => Octadecanoyl-[acyl-carrier protein]. (2E)-Octadecenoyl-[acp] + NADH + H+ <=> Octadecanoyl-[acyl-carrier protein] + NAD+ (R07765, EC 1.3.1.9). Catalysed by enoyl-[acyl-carrier protein] reductase I: fabI.

This pathway is Fatty acid metabolism - Salmonella enterica subsp. enterica serovar Dublin.
KEGG pathway sed01212
Class: Pathway map

Modules complete in this genome:
* beta-Oxidation, acyl-CoA synthesis (M00086)
* Fatty acid biosynthesis, initiation (M00082)
* Fatty acid biosynthesis, elongation (M00083)
* beta-Oxidation (M00087)
